One subsystem of Path2Models BMID000000140518, a genome-scale metabolic model of Escherichia coli O8 (strain IAI1): 3 reactions and 5 genes.
The model assigns no subsystems; reactions are grouped by the KEGG pathway of their KEGG reaction, so a group may be only a fragment of its pathway. Arrows are two-way because the pipeline did not curate directions.

reaction | equation | compartment | EC | gene rule | PMID
L-tyrosine:2-oxoglutarate aminotransferase | 2-oxoglutarate + L-tyrosine zwitterion ⇌ 3-(4-hydroxyphenyl)pyruvate + L-glutamate | intracellular | 2.6.1.1, 2.6.1.5, 2.6.1.57, 2.6.1.9 | ECIAI1_0969 or ECIAI1_2091 or ECIAI1_4285 or MetaCyc_GJ84_4294_MONOMER | -
L-Tyrosine:oxygen oxidoreductase (deaminating) | H(+) + H2O + dioxygen + L-tyrosine zwitterion ⇌ H(+) + NH4(+) + 3-(4-hydroxyphenyl)pyruvate + hydrogen peroxide | intracellular | 1.4.3.2 | ECIAI1_0969 or ECIAI1_2091 or ECIAI1_4285 | -
4-(2-Aminoethyl)-1,2-benzenediol:oxygen oxidoreductase(deaminating)(flavin-containing) | H2O + dopamine + dioxygen ⇌ 3,4-dihydroxyphenylacetaldehyde + NH4(+) + hydrogen peroxide | intracellular | 1.4.3.21, 1.4.3.4, 1.4.3.6, 1.4.9.2 | ECIAI1_1386 | -

Genes: ECIAI1_0969, ECIAI1_2091, ECIAI1_4285, MetaCyc_GJ84_4294_MONOMER, ECIAI1_1386

Subsystem: Isoquinoline alkaloid biosynthesis